# Cardiolipin Biosynthesis CL(i-13:0/18:2(9Z,11Z)/i-13:0/i-17:0) (SMP0055075, PW055983)

Organism: Homo sapiens
Category: Disease

## Reactions
1. NADH + Dihydroxyacetone phosphate + Hydrogen Ion => NAD + Glycerol 3-phosphate; catalysed by Glycerol-3-phosphate dehydrogenase [NAD(+)], cytoplasmic (GPD1)
2. Isotridecanoyl-CoA + Glycerol 3-phosphate => Coenzyme A + LPA(i-13:0/0:0); catalysed by Glycerol-3-phosphate acyltransferase 1, mitochondrial (GPAM)
3. LPA(i-13:0/0:0) + (9Z,11Z)-Octadecadienoyl-CoA => PA(i-13:0/18:2(9Z,11Z)) + Coenzyme A; catalysed by 1-acyl-sn-glycerol-3-phosphate acyltransferase epsilon (AGPAT5)
4. PA(i-13:0/18:2(9Z,11Z)) + Cytidine triphosphate => CDP-DG(i-13:0/18:2(9Z,11Z)) + Pyrophosphate; catalysed by Phosphatidate cytidylyltransferase 2 (CDS2); EC 2.7.7.41
5. CDP-DG(i-13:0/18:2(9Z,11Z)) + Glycerol 3-phosphate => Cytidine monophosphate + PGP(i-13:0/18:2(9Z,11Z)); catalysed by CDP-diacylglycerol--glycerol-3-phosphate 3-phosphatidyltransferase, mitochondrial (PGS1); EC 2.7.8.5
6. Water + PGP(i-13:0/18:2(9Z,11Z)) => PG(i-13:0/18:2(9Z,11Z)) + Phosphate; catalysed by Phosphatidylglycerophosphatase and protein-tyrosine phosphatase 1 (PTPMT1)
7. PG(i-13:0/18:2(9Z,11Z)) + CDP-DG(i-13:0/i-17:0) => Cytidine monophosphate + CL(i-13:0/18:2(9Z,11Z)/i-13:0/i-17:0); catalysed by Cardiolipin synthase (CRLS1)

## Linked pathways
Glycolysis via Dihydroxyacetone phosphate

## Proteins
Phosphatidate cytidylyltransferase 2 (CDS2, O95674); Cardiolipin synthase (CRLS1, Q9UJA2); CDP-diacylglycerol--glycerol-3-phosphate 3-phosphatidyltransferase, mitochondrial (PGS1, Q32NB8); Glycerol-3-phosphate acyltransferase 1, mitochondrial (GPAM, Q9HCL2); Glycerol-3-phosphate dehydrogenase [NAD(+)], cytoplasmic (GPD1, P21695); Phosphatidylglycerophosphatase and protein-tyrosine phosphatase 1 (PTPMT1, Q8WUK0); 1-acyl-sn-glycerol-3-phosphate acyltransferase epsilon (AGPAT5, Q9NUQ2)

## Metabolites
(9Z,11Z)-Octadecadienoyl-CoA; CDP-DG(i-13:0/18:2(9Z,11Z)); CDP-DG(i-13:0/i-17:0); CL(i-13:0/18:2(9Z,11Z)/i-13:0/i-17:0); Coenzyme A; Cytidine monophosphate; Cytidine triphosphate; Dihydroxyacetone phosphate; Glycerol 3-phosphate; Hydrogen Ion; Isotridecanoyl-CoA; LPA(i-13:0/0:0); NAD; NADH; PA(i-13:0/18:2(9Z,11Z)); PG(i-13:0/18:2(9Z,11Z)); PGP(i-13:0/18:2(9Z,11Z)); Phosphate; Pyrophosphate; Water

## Summary
Cardiolipin (CL) is an important component of the inner mitochondrial membrane where it constitutes about 20% of the total lipid composition. It is essential for the optimal function of numerous enzymes that are involved in mitochondrial energy metabolism. (Wikipedia) Cardiolipin biosynthesis occurs mainly in the mitochondria, but there also exists an alternative synthesis route for CDP-diacylglycerol that takes place in the endoplasmic reticulum. This second route may supplement this pathway. All membrane-localized enzymes are coloured dark green in the image. First, dihydroxyacetone phosphate (or glycerone phosphate) from glycolysis is used by the cytosolic enzyme glycerol-3-phosphate dehydrogenase [NAD(+)] to synthesize sn-glycerol 3-phosphate. Second, the mitochondrial outer membrane enzyme glycerol-3-phosphate acyltransferase esterifies an acyl-group to the sn-1 position of sn-glycerol 3-phosphate to form 1-acyl-sn-glycerol 3-phosphate (lysophosphatidic acid or LPA). Third, the enzyme 1-acyl-sn-glycerol-3-phosphate acyltransferase converts LPA into phosphatidic acid (PA or 1,2-diacyl-sn-glycerol 3-phosphate) by esterifying an acyl-group to the sn-2 position of the glycerol backbone. PA is then transferred to the inner mitochondrial membrane to continue cardiolipin synthesis. Fourth, magnesium-dependent phosphatidate cytidylyltransferase catalyzes the conversion of PA into CDP-diacylglycerol. Fifth, CDP-diacylglycerol--glycerol-3-phosphate 3-phosphatidyltransferase synthesizes phosphatidylglycerophosphate (PGP). Sixth, phosphatidylglycerophosphatase and protein-tyrosine phosphatase dephosphorylates PGP to form phosphatidylglycerol (PG). Last, cardiolipin synthase catalyzes the synthesis of cardiolipin by transferring a phosphatidyl group from a second CDP-diacylglycerol to PG. It requires a divalent metal cation cofactor. Newly synthesized cardiolipins undergo remodeling, a process carried out by the enzyme tafazzin. A mutated tafazzin gene disrupts this post-synthetic remodeling and causes Barth syndrome (BTHS), an X-linked human disease (PMID: 16973164). BTHS patients seem to lack acyl specificity and consequently, many potential cardiolipin species can exist (PMID: 16226238).

## References
PMID 16678169, PMID 21173190, PMID 22409430, PMID 18238778, PMID 16460752, PMID 24549054, PMID 7772607, PMID 14702039, PMID 17974005